# Quorum sensing - Prosthecochloris sp. SCSIO W1103
KEGG pathway proi02024
Organism: Prosthecochloris sp. SCSIO W1103 (Prokaryotes > Bacteria > Chlorobiota > Prosthecochloris)
Projected from a reference pathway through KEGG orthologs, so not all of it need apply to this organism.
Only part of this genome's gene assignments is listed here.
Class: Cellular Processes > Cellular community - prokaryotes

Quorum sensing (QS) is a regulatory system that allows bacteria to share information about cell density and adjust gene expression accordingly. All QS bacteria produce and release chemical signal molecules called autoinducers (AIs) that increase in concentration as a function of cell density. The most commonly studied AIs belong to one of the following three categories: acylated homoserine lactones, also referred to as AI-1, used by Gram-negative bacteria; peptide signals, used by Gram-positive bacteria; and AI-2, used by both Gram-negative and Gram-positive bacteria. QS can be divided into at least 4 steps: production of AIs by the bacterial cell; release of AIs, either actively or passively, into the surrounding environment; recognition of AIs by specific receptors; and leading to changes in gene regulation once they exceed a threshold concentration. The processes controlled by QS include virulence, competence, conjugation, antibiotic production, motility, sporulation, and biofilm formation.

## Interactions and regulation (reference wiring, genes placed by orthology)
cqsA is linked to OO005_09755 [cqsS] via CAI-1.

## Genes
OO005_07110: 3-deoxy-7-phosphoheptulonate synthase [K01626; EC 2.5.1.54]
trpE (OO005_08425): anthranilate synthase component I [K01657; EC 4.1.3.27]
OO005_02375: anthranilate synthase component II [K01658; EC 4.1.3.27]
OO005_10080: ATP-binding cassette domain-containing protein [K02032]
secA (OO005_05320): preprotein translocase subunit SecA [K03070; EC 7.4.2.8]
secE (OO005_11760): preprotein translocase subunit SecE [K03073]
secG (OO005_04410): preprotein translocase subunit SecG [K03075]
secY (OO005_01545): preprotein translocase subunit SecY [K03076]
ffh (OO005_05400): signal recognition particle protein [K03106; EC 3.6.5.4]
ftsY (OO005_11315): signal recognition particle-docking protein FtsY [K03110]
yajC (OO005_01240): preprotein translocase subunit YajC [K03210]
yidC (OO005_12905): membrane protein insertase YidC [K03217]
lsrF (OO005_02570): 3-hydroxy-5-phosphonooxypentane-2,4-dione thiolase [K08321; EC 2.3.1.245]
cqsA (OO005_09750): CAI-1 autoinducer synthase [K10915; EC 2.3.-.-]
OO005_09755: response regulator [K10916; EC 2.7.13.3, 3.1.3.-]
ribD (OO005_04450): diaminohydroxyphosphoribosylaminopyrimidine deaminase / 5-amino-6-(5-phosphoribosylamino)uracil reductase [K11752; EC 3.5.4.26, 1.1.1.193]
secD (OO005_00060): protein translocase subunit SecD [K12257]
